Path2Models BMID000000142617: Benzoate degradation
Organism: Roseburia intestinalis M50/1
4 reactions and 4 genes.
The model assigns no subsystems; reactions are grouped by the KEGG pathway of their KEGG reaction, so a group may be only a fragment of its pathway. Arrows are two-way because the pipeline did not curate directions.

1. Acetyl-CoA:acetyl-CoA C-acetyltransferase (MNXR341_i), EC 2.3.1.16, 2.3.1.9
   CoA + acetoacetyl-CoA(4-) ⇌ 2 acetyl-CoA(4-)  (intracellular)
   Genes: ROI_30650
   KEGG R00238

2. 4-Carboxymuconolactone carboxy-lyase (MNXR228_i), EC 4.1.1.44
   H(+) + 2-(carboxylatomethyl)-5-oxo-2,5-dihydro-2-furoate(2-) ⇌ CO(2) + 5-oxo-4,5-dihydro-2-furylacetate  (intracellular)
   Genes: ROI_31810
   KEGG R03470

3. (S)-3-Hydroxybutanoyl-CoA:NADP+ oxidoreductase (MNXR5688_i), EC 1.1.1.157, 1.1.1.35
   H(+) + acetoacetyl-CoA(4-) + NADPH ⇌ (S)-3-hydroxybutanoyl-CoA(4-) + NADP(+)  (intracellular)
   Genes: ROI_30660
   KEGG R01976

4. (S)-3-Hydroxybutanoyl-CoA hydro-lyase (MNXR1863_i), EC 4.2.1.-, 4.2.1.116, 4.2.1.17, 4.2.1.55
   H2O + crotonoyl-CoA(4-) ⇌ (S)-3-hydroxybutanoyl-CoA(4-)  (intracellular)
   Genes: ROI_08630
   KEGG R03026